A KEGG organism pathway
Organism: Danaus plexippus (monarch butterfly) (Eukaryotes > Animals > Insects > Lepidoptera)
Derived from the reference map by orthology, which does not show that the pathway is active here.

## Reaction sequence 1 (genes listed for only part of it)
1. 4-Hydroxybenzoate + all-trans-Polyprenyl diphosphate => 4-Hydroxy-3-polyprenylbenzoate. all-trans-Polyprenyl diphosphate + 4-Hydroxybenzoate <=> 4-Hydroxy-3-polyprenylbenzoate + Diphosphate (R05000, EC 2.5.1.39). Catalysed by 4-hydroxybenzoate polyprenyltransferase: KGM_210639.
2. 4-Hydroxy-3-polyprenylbenzoate => 3,4-Dihydroxy-5-polyprenylbenzoate. 4-Hydroxy-3-polyprenylbenzoate + 2 Reduced [2Fe-2S] ferredoxin + Oxygen + 2 H+ <=> 3,4-Dihydroxy-5-polyprenylbenzoate + 2 Oxidized [2Fe-2S] ferredoxin + H2O (R08770, EC 1.14.15.45). Catalysed by 4-hydroxy-3-polyprenylbenzoate 5-hydroxylase / 2-methoxy-6-polyprenylphenol 4-hydroxylase: KGM_211239.
3. 3,4-Dihydroxy-5-polyprenylbenzoate => 3-Methoxy-4-hydroxy-5-polyprenylbenzoate. 3,4-Dihydroxy-5-polyprenylbenzoate + S-Adenosyl-L-methionine <=> 3-Methoxy-4-hydroxy-5-polyprenylbenzoate + S-Adenosyl-L-homocysteine (R08771, EC 2.1.1.114). Catalysed by polyprenyldihydroxybenzoate methyltransferase / 3-demethylubiquinol 3-O-methyltransferase: KGM_209147.
4. 3-Methoxy-4-hydroxy-5-polyprenylbenzoate => 2-Polyprenyl-6-methoxyphenol. 3-Methoxy-4-hydroxy-5-polyprenylbenzoate <=> 2-Polyprenyl-6-methoxyphenol + CO2 (R08772, EC 4.1.1.130). Catalysed by 4-hydroxy-3-methoxy-5-polyprenylbenzoate decarboxylase: KGM_204499.
5. 2-Polyprenyl-6-methoxyphenol => 2-Methoxy-6-all-trans-polyprenyl-1,4-benzoquinol. 2-Polyprenyl-6-methoxyphenol + 2 Reduced [2Fe-2S] ferredoxin + Oxygen + 2 H+ <=> 2-Methoxy-6-all-trans-polyprenyl-1,4-benzoquinol + 2 Oxidized [2Fe-2S] ferredoxin + H2O (R13426, EC 1.14.15.46). Catalysed by 4-hydroxy-3-polyprenylbenzoate 5-hydroxylase / 2-methoxy-6-polyprenylphenol 4-hydroxylase: KGM_211239.
6. 2-Methoxy-6-all-trans-polyprenyl-1,4-benzoquinol => 5-Methoxy-2-methyl-3-(all-trans-polyprenyl)benzene-1,4-diol. S-Adenosyl-L-methionine + 2-Methoxy-6-all-trans-polyprenyl-1,4-benzoquinol <=> S-Adenosyl-L-homocysteine + 5-Methoxy-2-methyl-3-(all-trans-polyprenyl)benzene-1,4-diol (R09737, EC 2.1.1.201). Catalysed by 2-methoxy-6-polyprenyl-1,4-benzoquinol methylase: KGM_206818.
7. 5-Methoxy-2-methyl-3-(all-trans-polyprenyl)benzene-1,4-diol => 2-Polyprenyl-3-methyl-6-methoxy-1,4-benzoquinone. Reaction R13456. No gene is listed for this step.
8. 2-Polyprenyl-3-methyl-6-methoxy-1,4-benzoquinone => 2-Polyprenyl-3-methyl-5-hydroxy-6-methoxy-1,4-benzoquinone. 2-Polyprenyl-3-methyl-6-methoxy-1,4-benzoquinone + NADH + Oxygen <=> 2-Polyprenyl-3-methyl-5-hydroxy-6-methoxy-1,4-benzoquinone + NAD+ + H2O (R13408, EC 1.14.13.253). Catalysed by 3-demethoxyubiquinone 3-hydroxylase (NADH): KGM_206394.
9. 2-Polyprenyl-3-methyl-5-hydroxy-6-methoxy-1,4-benzoquinone => Ubiquinone. 2-Polyprenyl-3-methyl-5-hydroxy-6-methoxy-1,4-benzoquinone + S-Adenosyl-L-methionine <=> Ubiquinone + S-Adenosyl-L-homocysteine (R08781, EC 2.1.1.64). Catalysed by polyprenyldihydroxybenzoate methyltransferase / 3-demethylubiquinol 3-O-methyltransferase: KGM_209147.

## Reaction sequence 2
1. IMP => N6-(1,2-Dicarboxyethyl)-AMP. GTP + IMP + L-Aspartate <=> GDP + Orthophosphate + N6-(1,2-Dicarboxyethyl)-AMP (R01135, EC 6.3.4.4). Catalysed by adenylosuccinate synthase: KGM_202691.
2. N6-(1,2-Dicarboxyethyl)-AMP => AMP. N6-(1,2-Dicarboxyethyl)-AMP <=> Fumarate + AMP (R01083, EC 4.3.2.2). Catalysed by adenylosuccinate lyase: KGM_210804.
3. AMP => ADP. ATP + AMP <=> 2 ADP (R00127, EC 2.7.4.3). Catalysed by adenylate kinase: KGM_201435, KGM_201557, KGM_215594; adenylate kinase: KGM_215735, KGM_215736. Alternatively: Nucleoside triphosphate + AMP <=> NDP + ADP (R00333, EC 2.7.4.10). Catalysed by nucleoside-triphosphate--adenylate kinase: KGM_204249.
4. ADP => ATP. ATP + NDP <=> ADP + Nucleoside triphosphate (R00331, EC 2.7.4.6). Catalysed by nucleoside-diphosphate kinase: KGM_213095, KGM_213177, KGM_215614, KGM_215800.

## Reaction sequence 3
1. UMP <=> UDP. ATP + UMP <=> ADP + UDP (R00158, EC 2.7.4.14). Catalysed by UMP-CMP kinase: KGM_202892.
2. UDP <=> UTP. ATP + UDP <=> ADP + UTP (R00156, EC 2.7.4.6). Catalysed by nucleoside-diphosphate kinase: KGM_213095, KGM_213177, KGM_215614, KGM_215800.
3. UTP => CTP. ATP + UTP + Ammonia <=> ADP + Orthophosphate + CTP (R00571, EC 6.3.4.2). Catalysed by CTP synthase: KGM_208992. Alternatively: ATP + UTP + L-Glutamine + H2O <=> ADP + Orthophosphate + CTP + L-Glutamate (R00573, EC 6.3.4.2). Catalysed by CTP synthase: KGM_208992.
4. CTP <=> CDP. ATP + CDP <=> ADP + CTP (R00570, EC 2.7.4.6). Catalysed by nucleoside-diphosphate kinase: KGM_213095, KGM_213177, KGM_215614, KGM_215800.

## Reaction sequence 4
1. Tetrahydrofolate => 5,10-Methylenetetrahydrofolate. 5,10-Methylenetetrahydrofolate + Glycine + H2O <=> Tetrahydrofolate + L-Serine (R00945, EC 2.1.2.1). Catalysed by glycine hydroxymethyltransferase: KGM_205888.
2. 5,10-Methylenetetrahydrofolate <=> 5,10-Methenyltetrahydrofolate. 5,10-Methylenetetrahydrofolate + NADP+ <=> 5,10-Methenyltetrahydrofolate + NADPH (R01220, EC 1.5.1.5). Catalysed by methylenetetrahydrofolate dehydrogenase (NADP+) / methenyltetrahydrofolate cyclohydrolase / formyltetrahydrofolate synthetase: KGM_211321. Alternatively: 5,10-Methylenetetrahydrofolate + NAD+ <=> 5,10-Methenyltetrahydrofolate + NADH (R01218, EC 1.5.1.15). Catalysed by methylenetetrahydrofolate dehydrogenase(NAD+) / 5,10-methenyltetrahydrofolate cyclohydrolase: KGM_215394.
3. 5,10-Methenyltetrahydrofolate <=> 10-Formyltetrahydrofolate. 5,10-Methenyltetrahydrofolate + H2O <=> 10-Formyltetrahydrofolate + H+ (R01655, EC 3.5.4.9). Catalysed by methylenetetrahydrofolate dehydrogenase (NADP+) / methenyltetrahydrofolate cyclohydrolase / formyltetrahydrofolate synthetase: KGM_211321; methylenetetrahydrofolate dehydrogenase(NAD+) / 5,10-methenyltetrahydrofolate cyclohydrolase: KGM_215394.
4. 10-Formyltetrahydrofolate => Tetrahydrofolate. Tetrahydrofolate + Formate + ATP <=> ADP + Orthophosphate + 10-Formyltetrahydrofolate (R00943, EC 6.3.4.3). Catalysed by methylenetetrahydrofolate dehydrogenase (NADP+) / methenyltetrahydrofolate cyclohydrolase / formyltetrahydrofolate synthetase: KGM_211321.

## Reaction sequence 5
1. Pantothenate => D-4'-Phosphopantothenate. ATP + Pantothenate <=> ADP + D-4'-Phosphopantothenate (R03018, EC 2.7.1.33). Catalysed by type II pantothenate kinase: KGM_204232.
2. D-4'-Phosphopantothenate => (R)-4'-Phosphopantothenoyl-L-cysteine. ATP + D-4'-Phosphopantothenate + L-Cysteine <=> AMP + Diphosphate + (R)-4'-Phosphopantothenoyl-L-cysteine (R04230, EC 6.3.2.51). Catalysed by phosphopantothenate---cysteine ligase (ATP): KGM_210635.
3. (R)-4'-Phosphopantothenoyl-L-cysteine => Pantetheine 4'-phosphate. (R)-4'-Phosphopantothenoyl-L-cysteine <=> Pantetheine 4'-phosphate + CO2 (R03269, EC 4.1.1.36). Catalysed by phosphopantothenoylcysteine decarboxylase: KGM_200870.
4. Pantetheine 4'-phosphate => Dephospho-CoA. ATP + Pantetheine 4'-phosphate <=> Diphosphate + Dephospho-CoA (R03035, EC 2.7.7.3). Catalysed by phosphopantetheine adenylyltransferase / dephospho-CoA kinase: KGM_207820.
5. Dephospho-CoA => CoA. ATP + Dephospho-CoA <=> ADP + CoA (R00130, EC 2.7.1.24). Catalysed by phosphopantetheine adenylyltransferase / dephospho-CoA kinase: KGM_207820.

## Reaction sequence 6
1. Octanoyl-[acp] => [Glycine cleavage system H]-N6-octanoyl-L-lysine. Octanoyl-[acp] + Glycine cleavage system H <=> [Glycine cleavage system H]-N6-octanoyl-L-lysine + Acyl-carrier protein (R12428, EC 2.3.1.181). Catalysed by lipoyl(octanoyl) transferase 2: KGM_204398.
2. [Glycine cleavage system H]-N6-octanoyl-L-lysine => Dihydrolipoylprotein. [Glycine cleavage system H]-N6-octanoyl-L-lysine + [Fe-S] cluster scaffold protein carrying a [4Fe-4S]2+ cluster + 2 S-Adenosyl-L-methionine + 2 Reduced [2Fe-2S] ferredoxin + 8 H+ <=> Dihydrolipoylprotein + [Fe-S] cluster scaffold protein + 2 Hydrogen sulfide + 4 Fe2+ + 2 L-Methionine + 2 5'-Deoxyadenosine + 2 Oxidized [2Fe-2S] ferredoxin (R12424, EC 2.8.1.8). Catalysed by lipoyl synthase: KGM_216023.
3. Dihydrolipoylprotein => Enzyme N6-(dihydrolipoyl)lysine. Dihydrolipoylprotein + Lipoyl-carrier protein E2 <=> Glycine cleavage system H + Enzyme N6-(dihydrolipoyl)lysine (R12432, EC 2.3.1.204). Catalysed by lipoyltransferase 1: KGM_215768.

## Reaction sequence 7 (genes listed for only part of it)
1. L-Glutamate => L-Glutamyl-tRNA(Glu). tRNA(Glu) + L-Glutamate + ATP <=> L-Glutamyl-tRNA(Glu) + Diphosphate + AMP (R05578, EC 6.1.1.17). Catalysed by glutamyl-tRNA synthetase: KGM_202414, KGM_202415; bifunctional glutamyl/prolyl-tRNA synthetase: KGM_204192.
2. L-Glutamyl-tRNA(Glu) => (S)-4-Amino-5-oxopentanoate. Reaction R04109. No gene is listed for this step.
3. (S)-4-Amino-5-oxopentanoate => 5-Aminolevulinate. Reaction R02272. No gene is listed for this step.
4. 5-Aminolevulinate => Porphobilinogen. 2 5-Aminolevulinate <=> Porphobilinogen + 2 H2O (R00036, EC 4.2.1.24). Catalysed by porphobilinogen synthase: KGM_208843.
5. Porphobilinogen => Hydroxymethylbilane. 4 Porphobilinogen + H2O <=> Hydroxymethylbilane + 4 Ammonia (R00084, EC 2.5.1.61). Catalysed by hydroxymethylbilane synthase: KGM_205877.
6. Hydroxymethylbilane => Uroporphyrinogen III. Hydroxymethylbilane <=> Uroporphyrinogen III + H2O (R03165, EC 4.2.1.75). Catalysed by uroporphyrinogen-III synthase: KGM_209898.
7. Uroporphyrinogen III => Coproporphyrinogen III. Uroporphyrinogen III <=> Coproporphyrinogen III + 4 CO2 (R03197, EC 4.1.1.37). Catalysed by uroporphyrinogen decarboxylase: KGM_216005.
8. Coproporphyrinogen III => Protoporphyrinogen IX. Coproporphyrinogen III + Oxygen <=> Protoporphyrinogen IX + 2 CO2 + 2 H2O (R03220, EC 1.3.3.3). Catalysed by coproporphyrinogen III oxidase: KGM_209982.
9. Protoporphyrinogen IX => Protoporphyrin. Protoporphyrinogen IX + 3 Oxygen <=> Protoporphyrin + 3 Hydrogen peroxide (R03222, EC 1.3.3.4). Catalysed by protoporphyrinogen/coproporphyrinogen III oxidase: KGM_210215.
10. Protoporphyrin => Heme. Reaction R00310. No gene is listed for this step.

## Reaction sequence 8 (genes listed for only part of it)
1. D-Glucose 1-phosphate => UDP-glucose. UTP + D-Glucose 1-phosphate <=> Diphosphate + UDP-glucose (R00289, EC 2.7.7.9). Catalysed by UTP--glucose-1-phosphate uridylyltransferase: KGM_215218, KGM_215219.
2. UDP-glucose => UDP-glucuronate. UDP-glucose + H2O + 2 NAD+ <=> UDP-glucuronate + 2 NADH + 2 H+ (R00286, EC 1.1.1.22). Catalysed by UDPglucose 6-dehydrogenase: KGM_215011.
3. UDP-glucuronate => beta-D-Glucuronoside. UDP-glucuronate + ROH <=> UDP + beta-D-Glucuronoside (R01383, EC 2.4.1.17). Catalysed by glucuronosyltransferase: KGM_200186, KGM_204212, KGM_204213, KGM_205682, KGM_205683, KGM_205722, KGM_205723, KGM_206437, KGM_206438, KGM_206678, KGM_206679, KGM_206680, KGM_207651, KGM_207652, KGM_209527, KGM_209528, KGM_209539, KGM_209772, KGM_209773, KGM_211312, KGM_211314, KGM_211510, KGM_211512, KGM_211520B, KGM_214629, KGM_214684, KGM_214685, KGM_214686A, KGM_214686B.
4. beta-D-Glucuronoside => D-Glucuronate. H2O + beta-D-Glucuronoside <=> D-Glucuronate + Alcohol (R01478, EC 3.2.1.31). Catalysed by beta-glucuronidase: KGM_207810B.
5. D-Glucuronate => L-Gulonate. L-Gulonate + NADP+ <=> D-Glucuronate + NADPH + H+ (R01481, EC 1.1.1.2). Catalysed by alcohol dehydrogenase (NADP+): KGM_204194, KGM_214630.
6. L-Gulonate => L-Gulono-1,4-lactone. L-Gulono-1,4-lactone + H2O <=> L-Gulonate (R02933, EC 3.1.1.17). Catalysed by gluconolactonase: KGM_204686, KGM_209986.
7. L-Gulono-1,4-lactone => Ascorbate. Reaction R03184 then R00647 or R10053. No gene is listed for this step.

## Reaction sequence 9
1. L-Glutamine => Carbamoyl phosphate. 2 ATP + L-Glutamine + HCO3- + H2O <=> 2 ADP + Orthophosphate + L-Glutamate + Carbamoyl phosphate (R00575, EC 6.3.5.5). Catalysed by carbamoyl-phosphate synthase / aspartate carbamoyltransferase / dihydroorotase: KGM_205071B.
2. Carbamoyl phosphate => N-Carbamoyl-L-aspartate. Carbamoyl phosphate + L-Aspartate <=> Orthophosphate + N-Carbamoyl-L-aspartate (R01397, EC 2.1.3.2). Catalysed by carbamoyl-phosphate synthase / aspartate carbamoyltransferase / dihydroorotase: KGM_205071B.
3. N-Carbamoyl-L-aspartate => (S)-Dihydroorotate. (S)-Dihydroorotate + H2O <=> N-Carbamoyl-L-aspartate (R01993, EC 3.5.2.3). Catalysed by carbamoyl-phosphate synthase / aspartate carbamoyltransferase / dihydroorotase: KGM_205071B.
4. (S)-Dihydroorotate => Orotate. (S)-Dihydroorotate + Quinone <=> Orotate + Hydroquinone (R01868, EC 1.3.5.2). Catalysed by dihydroorotate dehydrogenase: KGM_209179.
5. Orotate + 5-Phospho-alpha-D-ribose 1-diphosphate => Orotidine 5'-phosphate. Orotidine 5'-phosphate + Diphosphate <=> Orotate + 5-Phospho-alpha-D-ribose 1-diphosphate (R01870, EC 2.4.2.10). Catalysed by uridine monophosphate synthetase: KGM_200333.
6. Orotidine 5'-phosphate => UMP. Orotidine 5'-phosphate <=> UMP + CO2 (R00965, EC 4.1.1.23). Catalysed by uridine monophosphate synthetase: KGM_200333.

## Reaction sequence 10 (genes listed for only part of it)
1. L-Tryptophan => L-Formylkynurenine. L-Tryptophan + Oxygen <=> L-Formylkynurenine (R00678, EC 1.13.11.11). Catalysed by tryptophan 2,3-dioxygenase: KGM_213793.
2. L-Formylkynurenine => L-Kynurenine. L-Formylkynurenine + H2O <=> Formate + L-Kynurenine (R01959, EC 3.5.1.9). Catalysed by arylformamidase: KGM_213098.
3. L-Kynurenine => 3-Hydroxy-L-kynurenine. L-Kynurenine + Oxygen + NADPH + H+ <=> 3-Hydroxy-L-kynurenine + NADP+ + H2O (R01960, EC 1.14.13.9). Catalysed by kynurenine 3-monooxygenase: KGM_202125A, KGM_202125B.
4. 3-Hydroxy-L-kynurenine => 3-Hydroxyanthranilate. 3-Hydroxy-L-kynurenine + H2O <=> 3-Hydroxyanthranilate + L-Alanine (R02668, EC 3.7.1.3). Catalysed by kynureninase: KGM_205599.
5. 3-Hydroxyanthranilate => 2-Amino-3-carboxymuconate semialdehyde. Reaction R02665. No gene is listed for this step.
6. 2-Amino-3-carboxymuconate semialdehyde => Quinolinate. Quinolinate + H2O <=> 2-Amino-3-carboxymuconate semialdehyde (R04293). Non-enzymatic.
7. Quinolinate => Nicotinate D-ribonucleotide. Reaction R03348. No gene is listed for this step.
8. Nicotinate D-ribonucleotide => Deamino-NAD+. Reaction R03005. No gene is listed for this step.
9. Deamino-NAD+ => NAD+. ATP + Deamino-NAD+ + L-Glutamine + H2O <=> AMP + Diphosphate + NAD+ + L-Glutamate (R00257, EC 6.3.5.1). Catalysed by NAD+ synthase (glutamine-hydrolysing): KGM_205156.

## Reaction sequence 11
1. Octanoyl-[acp] => [Lipoyl-carrier protein E2]-N6-octanoyl-L-lysine. Octanoyl-[acp] + Lipoyl-carrier protein E2 <=> [Lipoyl-carrier protein E2]-N6-octanoyl-L-lysine + Acyl-carrier protein (R12427, EC 2.3.1.181). Catalysed by lipoyltransferase 1: KGM_215768.
2. [Lipoyl-carrier protein E2]-N6-octanoyl-L-lysine => Enzyme N6-(dihydrolipoyl)lysine. [Lipoyl-carrier protein E2]-N6-octanoyl-L-lysine + [Fe-S] cluster scaffold protein carrying a [4Fe-4S]2+ cluster + 2 S-Adenosyl-L-methionine + 2 Reduced [2Fe-2S] ferredoxin + 8 H+ <=> Enzyme N6-(dihydrolipoyl)lysine + [Fe-S] cluster scaffold protein + 2 Hydrogen sulfide + 4 Fe2+ + 2 L-Methionine + 2 5'-Deoxyadenosine + 2 Oxidized [2Fe-2S] ferredoxin (R12423, EC 2.8.1.8). Catalysed by lipoyl synthase: KGM_216023.
3. From the substrate of step 1: Octanoyl-[acp] => [Glycine cleavage system H]-N6-octanoyl-L-lysine. Reaction R12428 (KGM_204398), as in step 1 of reaction sequence 6.
4. [Glycine cleavage system H]-N6-octanoyl-L-lysine => Dihydrolipoylprotein. Reaction R12424 (KGM_216023), as in step 2 of reaction sequence 6.

## Reaction sequence 12 (genes listed for only part of it)
1. GTP => (8S)-3',8-Cyclo-7,8-dihydroguanosine 5'-triphosphate. Reaction R09394. No gene is listed for this step.
2. (8S)-3',8-Cyclo-7,8-dihydroguanosine 5'-triphosphate => Precursor Z. Reaction R11372. No gene is listed for this step.
3. Precursor Z => Molybdopterin. Precursor Z + 2 Thiocarboxy-[sulfur-carrier protein] <=> Molybdopterin + 2 Sulfur-carrier protein (R09395, EC 2.8.1.12). Catalysed by molybdopterin synthase catalytic subunit: KGM_204024.
4. Molybdopterin => Adenylated molybdopterin. ATP + Molybdopterin <=> Diphosphate + Adenylated molybdopterin (R09726, EC 2.7.7.75). Catalysed by gephyrin: KGM_206899.
5. Adenylated molybdopterin => Molybdoenzyme molybdenum cofactor. Adenylated molybdopterin + Molybdate <=> Molybdoenzyme molybdenum cofactor + AMP + H2O (R09735, EC 2.10.1.1). Catalysed by gephyrin: KGM_206899.

## Reaction sequence 13
1. L-Glutamate => gamma-L-Glutamyl-L-cysteine. ATP + L-Glutamate + L-Cysteine <=> ADP + Orthophosphate + gamma-L-Glutamyl-L-cysteine (R00894, EC 6.3.2.2). Catalysed by glutamate---cysteine ligase catalytic subunit: KGM_204308.
2. gamma-L-Glutamyl-L-cysteine => Glutathione. ATP + gamma-L-Glutamyl-L-cysteine + Glycine <=> ADP + Orthophosphate + Glutathione (R00497, EC 6.3.2.3). Catalysed by glutathione synthase: KGM_215524.

## Further reactions
Malonyl-[acp] methyl ester => 3-Ketoglutaryl-[acp] methyl ester. Malonyl-[acp] methyl ester + Malonyl-[acyl-carrier protein] <=> 3-Ketoglutaryl-[acp] methyl ester + CO2 + Acyl-carrier protein (R10115, EC 2.3.1.179). Catalysed by 3-oxoacyl-[acyl-carrier-protein] synthase II: KGM_212154.
Glutaryl-[acp] methyl ester => 3-Ketopimeloyl-[acp] methyl ester. Glutaryl-[acp] methyl ester + Malonyl-[acyl-carrier protein] <=> 3-Ketopimeloyl-[acp] methyl ester + CO2 + Acyl-carrier protein (R10119, EC 2.3.1.179). Catalysed by 3-oxoacyl-[acyl-carrier-protein] synthase II: KGM_212154.
Riboflavin => FMN. ATP + Riboflavin <=> ADP + FMN (R00549, EC 2.7.1.26). Catalysed by riboflavin kinase: KGM_205003.
FMN => FAD. ATP + FMN <=> Diphosphate + FAD (R00161, EC 2.7.7.2). Catalysed by FAD synthetase: KGM_205829.
Coproporphyrinogen III => Coproporphyrin III. Coproporphyrinogen III + 3 Oxygen <=> Coproporphyrin III + 3 Hydrogen peroxide (R04178, EC 1.3.3.15). Catalysed by protoporphyrinogen/coproporphyrinogen III oxidase: KGM_210215.
D-Fructose 6-phosphate => D-Mannose 6-phosphate. D-Mannose 6-phosphate <=> D-Fructose 6-phosphate (R00772, EC 5.3.1.8). Catalysed by mannose-6-phosphate isomerase: KGM_210989.
D-Mannose 6-phosphate <=> D-Mannose 1-phosphate (R01818, EC 5.4.2.8). Catalysed by phosphomannomutase: KGM_209359.
D-Mannose 1-phosphate => GDP-mannose. GTP + D-Mannose 1-phosphate <=> Diphosphate + GDP-mannose (R00885, EC 2.7.7.13). Catalysed by mannose-1-phosphate guanylyltransferase: KGM_208172, KGM_213456.
Glycine => 5-Aminolevulinate. Succinyl-CoA + Glycine <=> 5-Aminolevulinate + CoA + CO2 (R00830, EC 2.3.1.37). Catalysed by 5-aminolevulinate synthase: KGM_209785.
Dihydropteroate => Dihydrofolate. ATP + Dihydropteroate + L-Glutamate <=> ADP + Orthophosphate + Dihydrofolate (R02237, EC 6.3.2.17). Catalysed by folylpolyglutamate synthase: KGM_208845.
2-Oxo-3-hydroxy-4-phosphobutanoate <=> O-Phospho-4-hydroxy-L-threonine. O-Phospho-4-hydroxy-L-threonine + 2-Oxoglutarate <=> 2-Oxo-3-hydroxy-4-phosphobutanoate + L-Glutamate (R05085, EC 2.6.1.52). Catalysed by phosphoserine aminotransferase: KGM_201041.
Pyridoxine phosphate => Pyridoxal phosphate. Pyridoxine phosphate + Oxygen <=> Hydrogen peroxide + Pyridoxal phosphate (R00278, EC 1.4.3.5). Catalysed by pyridoxamine 5'-phosphate oxidase: KGM_209749, KGM_209750.
Thiamin monophosphate => Thiamine. Thiamin monophosphate + H2O <=> Thiamine + Orthophosphate (R02135, EC 3.1.3.1). Catalysed by alkaline phosphatase: KGM_200817, KGM_200818, KGM_209233, KGM_210009, KGM_215259, KGM_215263.
Thiamine => Thiamin diphosphate. ATP + Thiamine <=> AMP + Thiamin diphosphate (R00619, EC 2.7.6.2). Catalysed by thiamine pyrophosphokinase: KGM_208958.
L-Valine <=> 3-Methyl-2-oxobutanoic acid. L-Valine + 2-Oxoglutarate <=> 3-Methyl-2-oxobutanoic acid + L-Glutamate (R01214, EC 2.6.1.42). Catalysed by branched-chain amino acid aminotransferase: KGM_211865.
3-Aminopropanal => beta-Alanine. 3-Aminopropanal + NAD+ + H2O <=> beta-Alanine + NADH + H+ (R00904, EC 1.2.1.3). Catalysed by aldehyde dehydrogenase (NAD+): KGM_201994A, KGM_201994B, KGM_208887, KGM_215931B.
7,8-Dihydroneopterin 3'-triphosphate => 7,8-Dihydroneopterin. 7,8-Dihydroneopterin 3'-triphosphate + 3 H2O <=> 7,8-Dihydroneopterin + 3 Orthophosphate (R04620, EC 3.1.3.1). Catalysed by alkaline phosphatase: KGM_200817, KGM_200818, KGM_209233, KGM_210009, KGM_215259, KGM_215263.
Phylloquinol => Vitamin K1 epoxide. Gla protein + Vitamin K1 epoxide + H2O <=> Gla protein precursor + Phylloquinol + CO2 + Oxygen (R05144, EC 4.1.1.90). Catalysed by vitamin K-dependent gamma-carboxylase: KGM_210061.
Vitamin K1 epoxide => Phylloquinone. Phylloquinone + Oxidized dithiothreitol + H2O <=> Vitamin K1 epoxide + Dithiothreitol (R03511, EC 1.17.4.4). Catalysed by vitamin-K-epoxide reductase (warfarin-sensitive): KGM_206433.
Heme => Heme O. Heme + H2O + trans,trans-Farnesyl diphosphate <=> Heme O + Diphosphate (R07411, EC 2.5.1.141). Catalysed by heme o synthase: KGM_200178.
GTP => 7,8-Dihydroneopterin 3'-triphosphate. GTP + H2O <=> 7,8-Dihydroneopterin 3'-triphosphate + Formate (R00424, EC 3.5.4.16). Catalysed by GTP cyclohydrolase IA: KGM_212548.
7,8-Dihydroneopterin 3'-triphosphate => 6-Pyruvoyltetrahydropterin. 7,8-Dihydroneopterin 3'-triphosphate <=> 6-Pyruvoyltetrahydropterin + Triphosphate (R04286, EC 4.2.3.12). Catalysed by 6-pyruvoyltetrahydropterin/6-carboxytetrahydropterin synthase: KGM_215764, KGM_215765.
6-Pyruvoyltetrahydropterin => Tetrahydrobiopterin. Tetrahydrobiopterin + 2 NADP+ <=> 6-Pyruvoyltetrahydropterin + 2 NADPH + 2 H+ (R08208, EC 1.1.1.153). Catalysed by sepiapterin reductase: KGM_201017.
Menaquinol => 2,3-Epoxymenaquinone. 2,3-Epoxymenaquinone + Gla protein + H2O <=> Menaquinol + Gla protein precursor + CO2 + Oxygen (R09991, EC 4.1.1.90). Catalysed by vitamin K-dependent gamma-carboxylase: KGM_210061.
2,3-Epoxymenaquinone => Menaquinone. 2,3-Epoxymenaquinone + Dithiothreitol <=> Menaquinone + Oxidized dithiothreitol + H2O (R09992, EC 1.17.4.4). Catalysed by vitamin-K-epoxide reductase (warfarin-sensitive): KGM_206433.
NAD+ => NADP+. ATP + NAD+ <=> ADP + NADP+ (R00104, EC 2.7.1.23). Catalysed by NAD+ kinase: KGM_210574, KGM_215492.
Tetrahydrofolate <=> THF-L-glutamate. ATP + Tetrahydrofolate + L-Glutamate <=> ADP + Orthophosphate + THF-L-glutamate (R00942, EC 6.3.2.17). Catalysed by folylpolyglutamate synthase: KGM_208845.
Enzyme N6-(dihydrolipoyl)lysine <=> Enzyme N6-(lipoyl)lysine. Enzyme N6-(dihydrolipoyl)lysine + NAD+ <=> Enzyme N6-(lipoyl)lysine + NADH + H+ (R07618, EC 1.8.1.4). Catalysed by dihydrolipoyl dehydrogenase: KGM_215921.
Pyridoxal <=> Pyridoxal phosphate. Pyridoxal phosphate + H2O <=> Pyridoxal + Orthophosphate (R00173, EC 3.1.3.74). Catalysed by pyridoxal phosphate phosphatase PHOSPHO2: KGM_214459.
Pyridoxal <=> Pyridoxal phosphate. ATP + Pyridoxal <=> ADP + Pyridoxal phosphate (R00174, EC 2.7.1.35). Catalysed by pyridoxine kinase: KGM_204544.
L-Methionine => S-Adenosyl-L-methionine. Orthophosphate + Diphosphate + S-Adenosyl-L-methionine <=> ATP + L-Methionine + H2O (R00177, EC 2.5.1.6). Catalysed by S-adenosylmethionine synthetase: KGM_204514.
Nicotinate => Nicotinate D-ribonucleotide. Nicotinate D-ribonucleotide + Diphosphate + ADP + Orthophosphate <=> Nicotinate + 5-Phospho-alpha-D-ribose 1-diphosphate + ATP + H2O + H+ (R01724, EC 6.3.4.21). Catalysed by nicotinate phosphoribosyltransferase: KGM_215797.
Pyridoxine <=> Pyridoxine phosphate. ATP + Pyridoxine <=> ADP + Pyridoxine phosphate (R01909, EC 2.7.1.35). Catalysed by pyridoxine kinase: KGM_204544.
Pyridoxine <=> Pyridoxine phosphate. Pyridoxine + Orthophosphate <=> Pyridoxine phosphate + H2O (R01911, EC 3.1.3.74). Catalysed by pyridoxal phosphate phosphatase PHOSPHO2: KGM_214459.
Retinol <=> Retinal. Retinol + NAD+ <=> Retinal + NADH + H+ (R02124, EC 1.1.1.105). Catalysed by all-trans-retinol dehydrogenase (NAD+): KGM_200410, KGM_215703, KGM_215714.
3-(4-Hydroxyphenyl)pyruvate => Homogentisate. 3-(4-Hydroxyphenyl)pyruvate + Oxygen <=> Homogentisate + CO2 (R02521, EC 1.13.11.27). Catalysed by 4-hydroxyphenylpyruvate dioxygenase: KGM_206336A, KGM_206336B.
L-Cysteine => [Enzyme]-S-sulfanylcysteine. [Enzyme]-cysteine + L-Cysteine <=> [Enzyme]-S-sulfanylcysteine + L-Alanine (R07460, EC 2.8.1.7). Catalysed by cysteine desulfurase: KGM_211078.
Retinol <=> Retinal. Retinol + NADP+ <=> Retinal + NADPH + H+ (R08379, EC 1.1.1.300). Catalysed by retinol dehydrogenase 12: KGM_203541, KGM_205840, KGM_208720, KGM_208721, KGM_211390, KGM_213154, KGM_213156.
THF-polyglutamate <=> THF-polyglutamate. ATP + THF-polyglutamate(n) + L-Glutamate <=> ADP + Orthophosphate + THF-polyglutamate(n+1) (R04241, EC 6.3.2.17). Catalysed by folylpolyglutamate synthase: KGM_208845.
THF-polyglutamate => Tetrahydrofolate. THF-polyglutamate + (n-1) H2O <=> Tetrahydrofolate + (n-1) L-Glutamate (R04242, EC 3.4.19.9). Catalysed by gamma-glutamyl hydrolase: KGM_204888A.

The pathway described above: Biosynthesis of cofactors - Danaus plexippus (monarch butterfly)
KEGG pathway dpl01240
Class: Pathway map

## Modules complete in this genome
Ubiquinone biosynthesis, eukaryotes, 4-hydroxybenzoate + polyprenyl-PP => ubiquinone (M00128)
Adenine ribonucleotide biosynthesis, IMP => ADP,ATP (M00049)
Pyrimidine ribonucleotide biosynthesis, UMP => UDP/UTP,CDP/CTP (M00052)
C1-unit interconversion, eukaryotes (M00141)
Coenzyme A biosynthesis, pantothenate => CoA (M00120)
Tetrahydrobiopterin biosynthesis, GTP => BH4 (M00842)
Lipoic acid biosynthesis, eukaryotes, octanoyl-ACP => dihydrolipoyl-H (M00882)
Lipoic acid biosynthesis, animals and bacteria, octanoyl-ACP => dihydrolipoyl-H => dihydrolipoyl-E2 (M00883)
